Amino sugar and nucleotide sugar metabolism in Gemelliphila asaccharolytica
Subsystem of 502393.12 (emmamglass/ProbioticsAndWomensHealth), a genome-scale metabolic model of Gemelliphila asaccharolytica. It holds 14 reactions and 12 genes.
The model file names no subsystems; reactions are grouped by the subsystem or pathway that their identifiers have in BiGG, VMH, KEGG or MetaCyc, so a group may be only a fragment of its pathway.
The model names genes by KEGG entries, such as gmo:NCTC11323_01464. These are probably homologs, not this organism's own genes.

1. N-Acetyl-D-glucosamine 6-phosphate 2-epimerase, EC 5.1.3.9
   N-Acetyl-D-glucosamine 6-phosphate <=> N-Acetylmannosamine 6-phosphate  (cytosol)
   Genes: gmo:NCTC11323_01464

2. N-Acetyl-D-glucosamine-6-phosphate amidohydrolase, EC 3.5.1.25
   H2O + N-Acetyl-D-glucosamine 6-phosphate <=> D-Glucosamine phosphate + Acetate  (cytosol)
   Genes: got:AXE85_00685

3. D-Glucosamine-6-Phosphate Aminohydrolase (Ketol Isomerizing), EC 3.5.99.6
   H2O + D-Glucosamine phosphate <=> NH3 + 6-O-phosphonato-beta-D-fructofuranose  (cytosol)
   Genes: gha:NCTC10459_00540 or got:AXE85_00690

4. Phosphoglucosamine Mutase, EC 5.4.2.10
   D-Glucosamine phosphate <=> D-Glucosamine1-phosphate  (cytosol)
   Genes: got:AXE85_07065

5. Glucosamine-1-Phosphate N-Acetyltransferase, EC 2.3.1.157
   D-Glucosamine1-phosphate + Acetyl-CoA => CoA + H+ + N-Acetyl-D-glucosamine1-phosphate  (cytosol)
   Genes: gha:NCTC10459_01318

6. Udp-N-Acetylglucosamine Diphosphorylase, EC 2.7.7.23
   N-Acetyl-D-glucosamine1-phosphate + UTP <=> PPi + UDP-N-acetylglucosamine  (cytosol)
   Genes: gha:NCTC10459_01318

7. Udp-N-Acetylglucosamine Hydro-Lyase (Inverting; Udp-2-Acetamido-2,6-Dideoxy-Beta-L-Arabino-Hexos-4-Ulose-Forming), EC 4.2.1.115
   UDP-N-acetylglucosamine => UDP-2-acetamido-2,6-dideoxy-beta-L-arabino-4-hexulose + H2O  (cytosol)
   Genes: mib:UY43_C0001G0711

8. Phosphoenolpyruvate:Udp-N-Acetyl-D-Glucosamine 1-Carboxyvinyl-Transferase, EC 2.5.1.7
   UDP-N-acetylglucosamine + Phosphoenolpyruvate => UDP-N-acetylglucosamine enolpyruvate + Phosphate  (cytosol)
   Genes: got:AXE85_07990

9. UDP-N-acetylmuramate:NADP+ oxidoreductase, EC 1.1.1.158, 1.3.1.98
   NADP + UDP-MurNAc <=> NADPH + H+ + UDP-N-acetylglucosamine enolpyruvate  (cytosol)
   Genes: gha:NCTC10459_01152

10. UDP-N-acetylmuramate:NADP+ oxidoreductase, EC 1.1.1.158, 1.3.1.98
   UDP-MurNAc + NAD <=> NADH + H+ + UDP-N-acetylglucosamine enolpyruvate  (cytosol)
   Genes: gha:NCTC10459_01152

11. UDP-N-acetyl-D-glucosamine 2-epimerase, EC 5.1.3.14
   UDP-N-acetylglucosamine <=> UDP-N-acetyl-D-mannosamine  (cytosol)

12. chitobiose N-acetylglucosaminohydrolase, EC 3.2.1.52
   Chitobiose + H2O <=> 2 N-Acetyl-beta-D-glucosamine  (cytosol)
   Genes: aaxa:NCTC10138_00181

13. rxn07474, EC 2.6.1.87, 2.6.1.92
   UDP-L-Ara4O + L-Glutamate <=> UDP-L-Ara4N + 2-Oxoglutarate  (cytosol)
   Genes: ded:DHBDCA_p2675

14. N-Acetylneuraminate pyruvate-lyase (N-acetyl-D-mannosamine-forming), EC 4.1.3.3
   5-acetamido-3,5-dideoxy-D-glycero-beta-D-galacto-non-2-ulopyranosonate <=> N-Acetyl-D-mannosamine + Pyruvate  (cytosol)
   Genes: gmo:NCTC11323_01670